One subsystem of output_pathwaytools_ec042 (PaulineGHG/aucomana), a genome-scale metabolic model of an organism or community that the file does not name: 6 reactions and 8 genes.

1. carbamoyl-phosphate synthase
   2 ATP + hydrogencarbonate + L-glutamine + H2O -> L-glutamate + carbamoyl phosphate + 2 ADP + phosphate + 2 H+  (cytosol)
   Genes: (EC042_0035) or (EC042_0034)

2. ornithine carbamoyltransferase subunit I
   L-ornithine + carbamoyl phosphate <-> H+ + L-citrulline + phosphate  (cytosol)
   Genes: (EC042_4729) or (EC042_3081)

3. argininosuccinate synthetase
   L-aspartate + ATP + L-citrulline -> H+ + L-arginino-succinate + diphosphate + AMP  (cytosol)
   Genes: EC042_3463

4. argininosuccinate lyase
   L-arginino-succinate <-> fumarate + L-arginine  (cytosol)
   Genes: EC042_4335

5. acetylornithine/succinyldiaminopimelate aminotransferase
   an [amino-group carrier protein]-C-terminal-γ-(L-ornithyl)-L-glutamate + 2-oxoglutarate <-> L-glutamate + an [amino-group carrier protein]-C-terminal-γ-(L-glutamate 5-semialdehyde-2-yl)-L-glutamate  (cytosol)
   Genes: EC042_3622

6. acetylglutamate kinase
   ATP + an [amino-group carrier protein]-C-terminal-γ-(L-glutamyl)-L-glutamate -> ADP + an [amino-group carrier protein]-C-terminal-γ-(5-phospho-L-glutamyl)-L-glutamate  (cytosol)
   Genes: EC042_4334

Genes: EC042_4335, EC042_3463, EC042_0035, EC042_0034, EC042_4729, EC042_3081, EC042_4334, EC042_3622

Subsystem: L-arginine biosynthesis IV (archaebacteria)